One subsystem of L_salivarius (behzadk/ParaGEM), a genome-scale metabolic model of an organism or community that the file does not name: 56 reactions and 6 genes.
The model file names no subsystems; reactions are grouped by the subsystem or pathway that their identifiers have in BiGG, VMH, KEGG or MetaCyc, so a group may be only a fragment of its pathway.

- 2-Acyl-sn-glycero-3-phosphoethanolamine (n-C14:1) + ATP + Tetradecenoate (n-C14:1) → AMP + Phosphatidylethanolamine (ditetradec-7-enoyl, n-C14:1) + Diphosphate in the cytosol. 2-acyl-glycerophospho-ethanolamine acyltransferase (n-C14:1), no gene assigned.
- 2-Acyl-sn-glycero-3-phosphoethanolamine (n-C16:0) + ATP + Hexadecanoate (n-C16:0) → AMP + Phosphatidylethanolamine (dihexadecanoyl, n-C16:0) + Diphosphate in the cytosol. 2-acyl-glycerophospho-ethanolamine acyltransferase (n-C16:0) (EC 2.3.1.40), no gene assigned.
- Acetol + H+ + NADH → (R)-Propane-1,2-diol + NAD+ in the cytosol. Aldose reductase (acetol), encoded by KRM69799_1.
- 1,2-Diacyl-sn-glycerol (ditetradec-7-enoyl, n-C14:1) + ATP → ADP + H+ + 1,2-ditetradec-7-enoyl-sn-glycerol 3-phosphate in the cytosol. Diacylglycerol kinase (n-C14:1), no gene assigned.
- 2-dodecanoyl-sn-glycerol 3-phosphate + H2O → Dodecanoate (n-C12:0) + Glycerol 3-phosphate + 2 H+ in the cytosol. Lysophospholipase L2 (2-acylglycerophosphotidate, n-C12:0) (EC 3.1.1.5), no gene assigned.
- 2-Acyl-sn-glycero-3-phosphoethanolamine (n-C12:0) + ATP + Dodecanoate (n-C12:0) → AMP + Phosphatidylethanolamine (didodecanoyl, n-C12:0) + Diphosphate in the cytosol. 2-acyl-glycerophospho-ethanolamine acyltransferase (n-C12:0), no gene assigned.
- Dodecanoyl-ACP (n-C12:0ACP) + Glycerol 3-phosphate → 1-dodecanoyl-sn-glycerol 3-phosphate + Acyl carrier protein in the cytosol. Glycerol-3-phosphate acyltransferase (C12:0) (EC 2.3.1.15), encoded by KRM71006_1.
- 1-dodecanoyl-sn-glycerol 3-phosphate + Dodecanoyl-ACP (n-C12:0ACP) → Acyl carrier protein + 1,2-didodecanoyl-sn-glycerol 3-phosphate in the cytosol. 1-tetradecanoyl-sn-glycerol 3-phosphate O-acyltransferase (n-C12:0) (EC 2.3.1.51), no gene assigned.
- Glycerol 3-phosphate + Myristoyl-ACP (n-C14:0ACP) → 1-tetradecanoyl-sn-glycerol 3-phosphate + Acyl carrier protein in the cytosol. Glycerol-3-phosphate acyltransferase (C14:0) (EC 2.3.1.15), encoded by KRM71006_1.
- 1-tetradecanoyl-sn-glycerol 3-phosphate + Myristoyl-ACP (n-C14:0ACP) → Acyl carrier protein + 1,2-ditetradecanoyl-sn-glycerol 3-phosphate in the cytosol. 1-tetradecanoyl-sn-glycerol 3-phosphate O-acyltransferase (n-C14:0) (EC 2.3.1.51), no gene assigned.
- Glycerol 3-phosphate + Palmitoyl-ACP (n-C16:0ACP) → 1-hexadecanoyl-sn-glycerol 3-phosphate + Acyl carrier protein in the cytosol. Glycerol-3-phosphate acyltransferase (C16:0) (EC 2.3.1.15), encoded by KRM71006_1.
- 1-hexadecanoyl-sn-glycerol 3-phosphate + Palmitoyl-ACP (n-C16:0ACP) → Acyl carrier protein + 1,2-dihexadecanoyl-sn-glycerol 3-phosphate in the cytosol. 1-hexadecanoyl-sn-glycerol 3-phosphate O-acyltransferase (n-C16:0) (EC 2.3.1.51), no gene assigned.
- Glycerol 3-phosphate + Cis-hexadec-9-enoyl-[acyl-carrier protein] (n-C16:1) → 1-hexadec-9-enoyl-sn-glycerol 3-phosphate + Acyl carrier protein in the cytosol. Glycerol-3-phosphate acyltransferase (C16:1) (EC 2.3.1.15), encoded by KRM71006_1.
- 1-hexadec-9-enoyl-sn-glycerol 3-phosphate + Cis-hexadec-9-enoyl-[acyl-carrier protein] (n-C16:1) → Acyl carrier protein + 1,2-dihexadec-9-enoyl-sn-glycerol 3-phosphate in the cytosol. 1-hexadec-7-enoyl-sn-glycerol 3-phosphate O-acyltransferase (n-C16:1) (EC 2.3.1.51), no gene assigned.
- CTP + H+ + 1,2-dihexadec-9-enoyl-sn-glycerol 3-phosphate → CDP-1,2-dihexadec-9-enoylglycerol + Diphosphate in the cytosol. CDP-diacylglycerol synthetase (n-C16:1) (EC 2.7.7.41), encoded by KRM70617_1.
- CDP-1,2-dihexadec-9-enoylglycerol + Glycerol 3-phosphate → CMP + H+ + Phosphatidylglycerophosphate (dihexadec-9-enoyl, n-C16:1) in the cytosol. Phosphatidylglycerol synthase (n-C16:1) (EC 2.7.8.5), no gene assigned.
- Glycerol 3-phosphate + Octadecanoyl-ACP (n-C18:0ACP) → 1-octadecanoyl-sn-glycerol 3-phosphate + Acyl carrier protein in the cytosol. Glycerol-3-phosphate acyltransferase (C18:0) (EC 2.3.1.15), encoded by KRM71006_1.
- 1-octadecanoyl-sn-glycerol 3-phosphate + Octadecanoyl-ACP (n-C18:0ACP) → Acyl carrier protein + 1,2-dioctadecanoyl-sn-glycerol 3-phosphate in the cytosol. 1-octadecanoyl-sn-glycerol 3-phosphate O-acyltransferase (n-C18:0) (EC 2.3.1.51), no gene assigned.
- Glycerol 3-phosphate + Cis-octadec-11-enoyl-[acyl-carrier protein] (n-C18:1) → 1-octadec-11-enoyl-sn-glycerol 3-phosphate + Acyl carrier protein in the cytosol. Glycerol-3-phosphate acyltransferase (C18:1) (EC 2.3.1.15), encoded by KRM71006_1.
- 1-octadec-11-enoyl-sn-glycerol 3-phosphate + Cis-octadec-11-enoyl-[acyl-carrier protein] (n-C18:1) → Acyl carrier protein + 1,2-dioctadec-11-enoyl-sn-glycerol 3-phosphate in the cytosol. 1-octadec-7-enoyl-sn-glycerol 3-phosphate O-acyltransferase (n-C18:1) (EC 2.3.1.51), no gene assigned.
- CTP + H+ + 1,2-dioctadec-11-enoyl-sn-glycerol 3-phosphate → CDP-1,2-dioctadec-11-enoylglycerol + Diphosphate in the cytosol. CDP-diacylglycerol synthetase (n-C18:1) (EC 2.7.7.41), encoded by KRM70617_1.
- CDP-1,2-dioctadec-11-enoylglycerol + Glycerol 3-phosphate → CMP + H+ + Phosphatidylglycerophosphate (dioctadec-11-enoyl, n-C18:1) in the cytosol. Phosphatidylglycerol synthase (n-C18:1) (EC 2.7.8.5), no gene assigned.
- CDP-1,2-dioctadec-11-enoylglycerol + L-Serine → CMP + H+ + Phosphatidylserine (dioctadec-11-enoyl, n-C18:1) in the cytosol. Phosphatidylserine syntase (n-C18:1) (EC 2.7.8.8), no gene assigned.
- H+ + Phosphatidylserine (dioctadec-11-enoyl, n-C18:1) → CO2 + Phosphatidylethanolamine (dioctadec-11-enoyl, n-C18:1) in the cytosol. Phosphatidylserine decarboxylase (n-C18:1) (EC 4.1.1.65), no gene assigned.
- Glycerol 3-phosphate + NAD+ ⇌ Dihydroxyacetone phosphate + H+ + NADH in the cytosol. Glycerol-3-phosphate dehydrogenase (NAD) (EC 1.1.1.94), encoded by KRM68790_1.
- Glycerol 3-phosphate + Menaquinone 7 → Dihydroxyacetone phosphate + Menaquinol 7 in the cytosol. Glycerol 3 phosphate dehydrogenase  menaquinone 7, encoded by KRM69638_1.
- 2-tetradecanoyl-sn-glycerol 3-phosphate + H2O → Glycerol 3-phosphate + 2 H+ + Tetradecanoate (n-C14:0) in the cytosol. Lysophospholipase L2 (2-acylglycerophosphotidate, n-C14:0) (EC 3.1.1.5), no gene assigned.
- 2-Acyl-sn-glycero-3-phosphoethanolamine (n-C14:0) + ATP + Tetradecanoate (n-C14:0) → AMP + Phosphatidylethanolamine (ditetradecanoyl, n-C14:0) + Diphosphate in the cytosol. 2-acyl-glycerophospho-ethanolamine acyltransferase (n-C14:0), no gene assigned.
- 2-octadecanoyl-sn-glycerol 3-phosphate + H2O → Glycerol 3-phosphate + 2 H+ + Octadecanoate (n-C18:0) in the cytosol. Lysophospholipase L2 (2-acylglycerophosphotidate, n-C18:0) (EC 3.1.1.5), no gene assigned.
- 2-Acyl-sn-glycero-3-phosphoethanolamine (n-C18:0) + ATP + Octadecanoate (n-C18:0) → AMP + Phosphatidylethanolamine (dioctadecanoyl, n-C18:0) + Diphosphate in the cytosol. 2-acyl-glycerophospho-ethanolamine acyltransferase (n-C18:0) (EC 2.3.1.40), no gene assigned.
- 2-octadec-11-enoyl-sn-glycerol 3-phosphate + H2O → Glycerol 3-phosphate + 2 H+ + Octadecenoate (n-C18:1) in the cytosol. Lysophospholipase L2 (2-acylglycerophosphotidate, n-C18:1), no gene assigned.
- 2-Acyl-sn-glycero-3-phosphoethanolamine (n-C18:1) + H2O → Sn-Glycero-3-phosphoethanolamine + H+ + Octadecenoate (n-C18:1) in the cytosol. Lysophospholipase L2 (2-acylglycerophosphoethanolamine, n-C18:1), no gene assigned.
- Sn-Glycero-3-phosphoethanolamine + H2O → Ethanolamine + Glycerol 3-phosphate + H+ in the cytosol. Glycerophosphodiester phosphodiesterase (Glycerophosphoethanolamine) (EC 3.1.4.46), encoded by KRM69389_1.
- 2-Acyl-sn-glycero-3-phosphoglycerol (n-C16:1) + H2O → Glycerophosphoglycerol + H+ + Hexadecenoate (n-C16:1) in the cytosol. Lysophospholipase L2 (2-acylglycerophosphoglycerol, n-C16:1), no gene assigned.
- Glycerophosphoglycerol + H2O → Glycerol + Glycerol 3-phosphate + H+ in the cytosol. Glycerophosphodiester phosphodiesterase (Glycerophosphoglycerol) (EC 3.1.4.46), encoded by KRM69389_1.
- 2-Acyl-sn-glycero-3-phosphoethanolamine (n-C16:1) + ATP + Hexadecenoate (n-C16:1) → AMP + Phosphatidylethanolamine (dihexadec-9enoyl, n-C16:1) + Diphosphate in the cytosol. 2-acyl-glycerophospho-ethanolamine acyltransferase (n-C16:1), no gene assigned.
- 2-Acyl-sn-glycero-3-phosphoglycerol (n-C18:1) + H2O → Glycerophosphoglycerol + H+ + Octadecenoate (n-C18:1) in the cytosol. Lysophospholipase L2 (2-acylglycerophosphoglycerol, n-C18:1), no gene assigned.
- H2O + 1,2-ditetradec-7-enoyl-sn-glycerol 3-phosphate → 1,2-Diacyl-sn-glycerol (ditetradec-7-enoyl, n-C14:1) + Phosphate in the periplasm. Phosphatidate phosphatase (periplasmic, n-C14:1), no gene assigned.
- H2O + Phosphatidylglycerophosphate (dihexadec-9-enoyl, n-C16:1) → Phosphatidylglycerol (dihexadec-9-enoyl, n-C16:1) + Phosphate in the periplasm. Phosphatidylglycerol phosphate phosphatase (periplasm, n-C16:1) (EC 3.1.3.27), no gene assigned.
- H2O + Phosphatidylglycerol (dihexadec-9-enoyl, n-C16:1) → 2-Acyl-sn-glycero-3-phosphoglycerol (n-C16:1) + H+ + Hexadecenoate (n-C16:1) in the periplasm. Phospholipase A1 (phosphatidylglycerol, n-C16:1) (periplasm), no gene assigned.
- H2O + Phosphatidylglycerophosphate (dioctadec-11-enoyl, n-C18:1) → Phosphatidylglycerol (dioctadec-11-enoyl, n-C18:1) + Phosphate in the periplasm. Phosphatidylglycerol phosphate phosphatase (periplasm, n-C18:1) (EC 3.1.3.27), no gene assigned.
- H2O + Phosphatidylglycerol (dioctadec-11-enoyl, n-C18:1) → 2-Acyl-sn-glycero-3-phosphoglycerol (n-C18:1) + H+ + Octadecenoate (n-C18:1) in the periplasm. Phospholipase A1 (phosphatidylglycerol, n-C18:1) (periplasm), no gene assigned.
- H2O + 1,2-didodecanoyl-sn-glycerol 3-phosphate → 2-dodecanoyl-sn-glycerol 3-phosphate + Dodecanoate (n-C12:0) in the periplasm. Phospholipase A1 (phosphatidate, n-C12:0) (periplasm) (EC 3.1.1.32), no gene assigned.
- H2O + 1,2-ditetradecanoyl-sn-glycerol 3-phosphate → 2-tetradecanoyl-sn-glycerol 3-phosphate + Tetradecanoate (n-C14:0) in the periplasm. Phospholipase A1 (phosphatidate, n-C14:0) (periplasm) (EC 3.1.1.32), no gene assigned.
- H2O + 1,2-dioctadecanoyl-sn-glycerol 3-phosphate → 2-octadecanoyl-sn-glycerol 3-phosphate + Octadecanoate (n-C18:0) in the periplasm. Phospholipase A1 (phosphatidate, n-C18:0) (periplasm) (EC 3.1.1.32), no gene assigned.
- H2O + 1,2-dioctadec-11-enoyl-sn-glycerol 3-phosphate → 2-octadec-11-enoyl-sn-glycerol 3-phosphate + Octadecenoate (n-C18:1) in the periplasm. Phospholipase A1 (phosphatidate, n-C18:1) (periplasm), no gene assigned.
- H2O + Phosphatidylethanolamine (didodecanoyl, n-C12:0) → 2-Acyl-sn-glycero-3-phosphoethanolamine (n-C12:0) + Dodecanoate (n-C12:0) + H+ in the periplasm. Phospholipase A1 (phosphatidylethanolamine, n-C12:0) (periplasm), no gene assigned.
- H2O + Phosphatidylethanolamine (ditetradecanoyl, n-C14:0) → 2-Acyl-sn-glycero-3-phosphoethanolamine (n-C14:0) + H+ + Tetradecanoate (n-C14:0) in the periplasm. Phospholipase A1 (phosphatidylethanolamine, n-C14:0) (periplasm), no gene assigned.
- H2O + Phosphatidylethanolamine (ditetradec-7-enoyl, n-C14:1) → 2-Acyl-sn-glycero-3-phosphoethanolamine (n-C14:1) + H+ + Tetradecenoate (n-C14:1) in the periplasm. Phospholipase A1 (phosphatidylethanolamine, n-C14:1) (periplasm), no gene assigned.
- H2O + Phosphatidylethanolamine (dihexadecanoyl, n-C16:0) → 2-Acyl-sn-glycero-3-phosphoethanolamine (n-C16:0) + H+ + Hexadecanoate (n-C16:0) in the periplasm. Phospholipase A1 (phosphatidylethanolamine, n-C16:0) (periplasm) (EC 3.1.1.32), no gene assigned.
- H2O + Phosphatidylethanolamine (dihexadec-9enoyl, n-C16:1) → 2-Acyl-sn-glycero-3-phosphoethanolamine (n-C16:1) + H+ + Hexadecenoate (n-C16:1) in the periplasm. Phospholipase A1 (phosphatidylethanolamine, n-C16:1) (periplasm), no gene assigned.
- H2O + Phosphatidylethanolamine (dioctadecanoyl, n-C18:0) → 2-Acyl-sn-glycero-3-phosphoethanolamine (n-C18:0) + H+ + Octadecanoate (n-C18:0) in the periplasm. Phospholipase A1 (phosphatidylethanolamine, n-C18:0) (periplasm) (EC 3.1.1.32), no gene assigned.
- H2O + Phosphatidylethanolamine (dioctadec-11-enoyl, n-C18:1) → 2-Acyl-sn-glycero-3-phosphoethanolamine (n-C18:1) + H+ + Octadecenoate (n-C18:1) in the periplasm. Phospholipase A1 (phosphatidylethanolamine, n-C18:1) (periplasm), no gene assigned.
- H2O + 1,2-dihexadecanoyl-sn-glycerol 3-phosphate → 1-hexadecanoyl-sn-glycerol 3-phosphate + H+ + Hexadecanoate (n-C16:0) in the periplasm. Phospholipase A2 (phosphatidate, n-C16:0) (periplasm) (EC 3.1.1.4), no gene assigned.
- 1-hexadecanoyl-sn-glycerol 3-phosphate + H2O → Glycerol 3-phosphate + H+ + Hexadecanoate (n-C16:0) in the periplasm. Lysophospholipase L1 (2-acylglycerophosphotidate, n-C16:0) (periplasm) (EC 3.1.1.5), no gene assigned.
- 5 H+ + 3 NADH + Sulfite → 3 H2O + Hydrogen sulfide + 3 NAD+ in the cytosol. Sulfite reductase, no gene assigned.

Genes: KRM69799_1, KRM70617_1, KRM71006_1, KRM68790_1, KRM69638_1, KRM69389_1

Subsystem: Glycerophospholipid metabolism